GCF_000020425.1-checkpoint (canc1993/cheshire-gapfilling): Transport, extracellular
Organism: an organism or community that the file does not name
40 reactions and 18 genes.
The model file names no subsystems; reactions are grouped by the subsystem or pathway that their identifiers have in BiGG, VMH, KEGG or MetaCyc, so a group may be only a fragment of its pathway.

- Acetaldehyde [extracellular space] <-> Acetaldehyde [cytosol]. Acetaldehyde reversible transport, spontaneous (no gene).
- N-Acetylneuraminate [extracellular space] + H+ [extracellular space] -> N-Acetylneuraminate [cytosol] + H+ [cytosol]. N-acetylneuraminate proton symport, no gene assigned.
- Acetate [extracellular space] + H+ [extracellular space] <-> Acetate [cytosol] + H+ [cytosol]. Acetate reversible transport via proton symport, no gene assigned.
- L-Arginine [extracellular space] + H+ [extracellular space] -> L-Arginine [cytosol] + H+ [cytosol]. L arganine reversible transport via proton symport, encoded by G_WP_012577713_1 or WP_012577751.1 or WP_012578271.1.
- L-Arginine [extracellular space] <-> L-Arginine [cytosol]. ARGtiDF, encoded by WP_012578271.1.
- Benzoate [extracellular space] <-> Benzoate [cytosol]. Benzoate transport (diffusion), spontaneous (no gene).
- Choline [extracellular space] + H+ [extracellular space] <-> Choline [cytosol] + H+ [cytosol]. Choline transport via proton symport, no gene assigned.
- CO2 [extracellular space] <-> CO2 [cytosol]. CO2 transporter via diffusion, spontaneous (no gene).
- Gamma-butyrobetaine [cytosol] + L-Carnitine [extracellular space] -> L-Carnitine [cytosol] + Gamma-butyrobetaine [extracellular space]. Carnitine/butyrobetaine antiporter, no gene assigned.
- ATP [cytosol] + H2O [cytosol] + Deoxyribose [extracellular space] -> ADP [cytosol] + H+ [cytosol] + Phosphate [cytosol] + Deoxyribose [cytosol]. Deoxyribose transport via ABC system, encoded by WP_012577420.1.
- Ethanolamine [extracellular space] <-> Ethanolamine [cytosol]. Ethanolamine transport via diffusion  extracellular, no gene assigned.
- D-Glucose [extracellular space] + H+ [extracellular space] -> D-Glucose [cytosol] + H+ [cytosol]. D-glucose transport in via proton symport, encoded by WP_012578535.1.
- D-Glyceraldehyde [extracellular space] <-> D-Glyceraldehyde [cytosol]. Glyceraldehyde facilitated diffusion, encoded by WP_012576692.1.
- Glycolate [extracellular space] + H+ [extracellular space] <-> Glycolate [cytosol] + H+ [cytosol]. Glycolate transport via proton symport, reversible, no gene assigned.
- Glycerol [cytosol] <-> Glycerol [extracellular space]. Glycerol transport via channel, encoded by WP_012576692.1.
- Glycine [extracellular space] + H+ [extracellular space] <-> Glycine [cytosol] + H+ [cytosol]. Glycine reversible transport via proton symport, encoded by WP_012578656.1.
- Guanine [extracellular space] + H+ [extracellular space] -> Guanine [cytosol] + H+ [cytosol]. Guanine reversible transport via proton symport, encoded by WP_012578500.1.
- H2O [extracellular space] <-> H2O [cytosol]. H2O transport via diffusion, encoded by G_WP_012577512_1 (can also be spontaneous).
- Hydrogen sulfide [extracellular space] <-> Hydrogen sulfide [cytosol]. H2St, spontaneous (no gene).
- H+ [extracellular space] + Hypoxanthine [extracellular space] -> H+ [cytosol] + Hypoxanthine [cytosol]. Hypoxanthine reversible transport via proton symport, encoded by WP_012578500.1.
- H+ [extracellular space] + L-Idonate [extracellular space] <-> H+ [cytosol] + L-Idonate [cytosol]. L-idonate transport via proton symport, reversible (EC 3.6.3), no gene assigned.
- H+ [extracellular space] + L-Lactate [extracellular space] <-> H+ [cytosol] + L-Lactate [cytosol]. L lactate reversible transport via proton symport, no gene assigned.
- H+ [extracellular space] + L-Lysine [extracellular space] -> H+ [cytosol] + L-Lysine [cytosol]. L lysine reversible transport via proton symport, encoded by G_WP_012577713_1 or WP_012577751.1.
- L-Lysine [extracellular space] <-> L-Lysine [cytosol]. LYStiDF, encoded by WP_012578271.1.
- ATP [cytosol] + H2O [cytosol] + Maltotetraose [extracellular space] -> ADP [cytosol] + H+ [cytosol] + Maltotetraose [cytosol] + Phosphate [cytosol]. Maltotetraose transport via ABC system (EC 3.6.3), encoded by G_WP_012578584_1 and WP_012578601.1.
- Sodium [cytosol] + H+ [extracellular space] -> H+ [cytosol] + Sodium [extracellular space]. Sodium proton antiporter  HNA is 11, encoded by WP_012578677.1.
- 2 Sodium [cytosol] + 3 H+ [extracellular space] -> 3 H+ [cytosol] + 2 Sodium [extracellular space]. Sodium proton antiporter (H:NA is 1.5), encoded by WP_012578677.1.
- Ammonium [extracellular space] <-> Ammonium [cytosol]. Ammonia reversible transport, encoded by G_WP_012576672_1 (can also be spontaneous).
- O2 [extracellular space] <-> O2 [cytosol]. O2 transport  diffusion, spontaneous (no gene).
- H+ [extracellular space] + Phosphate [extracellular space] <-> H+ [cytosol] + Phosphate [cytosol]. Phosphate reversible transport via symport, encoded by WP_003829169.1.
- H+ [extracellular space] + L-Proline [extracellular space] <-> H+ [cytosol] + L-Proline [cytosol]. L proline reversible transport via proton symport, encoded by G_WP_012577721_1 or WP_012577751.1 or WP_013139973.1.
- Sodium [extracellular space] + L-Proline [extracellular space] -> Sodium [cytosol] + L-Proline [cytosol]. Na+/Proline-L symporter, encoded by WP_013139973.1.
- Spermidine [cytosol] + H+ [extracellular space] -> H+ [cytosol] + Spermidine [extracellular space]. Spermidine transport out via proton antiport, no gene assigned.
- Urea [extracellular space] <-> Urea [cytosol]. Urea transport via facilitate diffusion, encoded by WP_012576692.1.
- H+ [extracellular space] + Uridine [extracellular space] -> H+ [cytosol] + Uridine [cytosol]. Uridine transport in via proton symport, no gene assigned.
- H+ [extracellular space] + Xanthosine [extracellular space] <-> H+ [cytosol] + Xanthosine [cytosol]. Xanthosine transport in via proton symport, no gene assigned.
- H+ [extracellular space] + Succinate [extracellular space] <-> H+ [cytosol] + Succinate [cytosol]. Succinate transport via proton symport, no gene assigned.
- Ornithine [extracellular space] <-> Ornithine [cytosol]. Ornithine transport via diffusion, encoded by WP_012578271.1.
- Ornithine [cytosol] + Putrescine [extracellular space] <-> Putrescine [cytosol] + Ornithine [extracellular space]. Putrescine/ornithine antiporter, encoded by WP_012578488.1.
- H+ [extracellular space] + Ornithine [extracellular space] -> H+ [cytosol] + Ornithine [cytosol]. Orntithine reversible transport in via proton symport, encoded by WP_012577713.1.